Phenylalanine metabolism in Listeria monocytogenes serotype 4b str. F2365
Subsystem of 265669.9 (emmamglass/PATHGENN), a genome-scale metabolic model of Listeria monocytogenes serotype 4b str. F2365. It holds 16 reactions and 23 genes.
The model file names no subsystems; reactions are grouped by the subsystem or pathway that their identifiers have in BiGG, VMH, KEGG or MetaCyc, so a group may be only a fragment of its pathway.
Gene identifiers with a prefix, such as amo:Anamo_0184, appear to be sequence matches in KEGG and can belong to other species.

- (E)-Cinnamate + NADH + H+ <=> Phenylpropanoate + NAD in the cytosol. Phenylpropanoate:NAD+ delta2-oxidoreductase (EC 1.3.1.31), encoded by amo:Anamo_0184 or tep:TepRe1_1798.
- Hippurate + H2O <=> Glycine + Benzoate in the cytosol. N-Benzoylglycine amidohydrolase (EC 3.5.1.32), encoded by alf:CFBP5473_01415 or pao:Pat9b_5808.
- (3S)-3-Hydroxyadipyl-CoA <=> 5-Carboxy-2-pentenoyl-CoA + H2O in the cytosol. 2,3-Dehydroadipyl-Coa Hydratase (EC 4.2.1.17), encoded by dex:HWD60_13890.
- Caffeoyl-CoA + S-Adenosyl-L-methionine <=> Feruloyl-CoA + S-Adenosyl-homocysteine + H+ in the cytosol. Caffeoyl-CoA O-methyltransferase (EC 2.1.1.104), encoded by bce:BC4378.
- NAD + CoA + Acetaldehyde <=> NADH + Acetyl-CoA + H+ in the cytosol. Acetaldehyde Dehydrogenase (Acetylating) (EC 1.2.1.10), encoded by lmf:LMOf2365_1656 or lmn:LM5578_1252.
- Acetyl-CoA + Succinyl-CoA <=> 3-Oxoadipyl-CoA + CoA in the cytosol. Succinyl-CoA:acetyl-CoA C-acyltransferase (EC 2.3.1.-, 2.3.1.16, 2.3.1.174), no gene assigned.
- (3S)-3-Hydroxyadipyl-CoA + NAD <=> NADH + H+ + 3-Oxoadipyl-CoA in the cytosol. (S)-3-hydroxyacyl-CoA:NAD+ oxidoreductase (EC 1.1.1.157, 1.1.1.35), no gene assigned.
- Pyruvate + Acetaldehyde <=> 4-Hydroxy-2-oxovalerate in the cytosol. 4-Hydroxy-2-Oxopentanoate Pyruvate-Lyase (Acetaldehyde-Forming) (EC 4.1.3.39), no gene assigned.
- 2-Phenylacetamide + H2O + H+ <=> PACT + NH3 in the cytosol. 2-phenylacetamide amidohydrolase (EC 3.5.1.4), encoded by fbt:D770_25305 or lmf:LMOf2365_2576 or lagg:B0E33_10030 or lmf:LMOf2365_0866.
- ATP + CoA + PACT => Phenylacetyl-CoA + PPi + AMP + 2 H+ in the cytosol. Phenylacetate-Coa Ligase (EC 6.2.1.30), encoded by dwd:DSCW_47150 or dalk:DSCA_28400 or dba:Dbac_1405 or dov:DSCO28_35770.
- 2 Chinone + H2O + Phenylacetyl-CoA <=> Phenylglyoxylyl-CoA + 2 Quinol in the cytosol. phenylacetyl-CoA:quinone oxidoreductase (EC 1.17.5.1), encoded by aza:AZKH_2905.
- H2O + Phenylglyoxylyl-CoA => Benzoylformate + CoA + H+ in the cytosol. phenylglyoxylyl-CoA hydrolase (EC 3.1.2.25), encoded by aza:AZKH_2905.
- D-Phenylalanine + 2-Oxoglutarate <=> Phenylpyruvate + D-Glutamate in the cytosol. D-Phenylalanine:2-oxoglutarate aminotransferase (EC 2.6.1.21), encoded by lmf:LMOf2365_1641.
- L-Glutamate + Phenylpyruvate <=> L-Phenylalanine + 2-Oxoglutarate in the cytosol. Phenylalanine Transaminase (EC 2.6.1.1, 2.6.1.5, 2.6.1.57), encoded by lmf:LMOf2365_1954 or srd:SD10_01250 or pfu:PF0522 or mdv:C5Q96_00430 or lmf:LMOf2365_1926.
- O2 + L-Phenylalanine => H2O + CO2 + 2-Phenylacetamide in the cytosol. L-phenylalanine:oxygen oxidoreductase (decarboxylating) (EC 1.11.1.21, 1.11.1.7, 1.13.12.9), no gene assigned.
- O2 + Phenylpyruvate => 2-Hydroxyphenylacetate + CO2 in the cytosol. Phenylpyruvate:oxygen oxidoreductase (hydroxylating,decarboxylating) (EC 1.13.11.27), no gene assigned.